Nitrogen cycle - Acidipropionibacterium jensenii
KEGG pathway aji01310
Organism: Acidipropionibacterium jensenii (Prokaryotes > Bacteria > Actinomycetota > Acidipropionibacterium)
The steps and any description are KEGG's general ones. This genome's genes are matched to them by orthology.
Only part of this genome's gene assignments is listed here.
Class: Pathway map

This map is essentially the same as map00910 Nitrogen metabolism, but an emphasis here is how chemical compounds are transformed as a biogeochemical cycle and how different microorganisms are involved in specific transformation processes represented by KEGG module M numbers. They include: nitrogen fixation of converting atmospheric nitrogen to ammonia by diazotrophs, such as Rhizobium and Klebsiella, nitrification or oxidation of ammonia to nitrite and nitrate by denitrifying bacteria, such as Nitrosospira, denitrification or reduction of nitrate ultimately to molecular nitrogen by denitrifying bacteria, such as Pseudomonas, dissimilatory nitrate reduction from nitrate to ammonia by many bacteria including Enterobacteria, and annamox or anaerobic ammonium oxidation for conversion of nitrite and ammonium ion directly to molecular nitrogen by certain Planctomycetota. In the nitrogen cycle, eukaryotes are involved only in the energy-consuming assimilatory nitrate reduction. More details of organism groups responsible for each transformation step can be viewed from Taxonomy mapping.

## Reactions
Nitrite => Nitric oxide. Nitric oxide + H2O + Ferricytochrome c <=> Nitrite + Ferrocytochrome c + H+ (R00783, EC 1.7.2.1). Catalysed by nitrite reductase (NO-forming): C0Z10_00770, C0Z10_11455.
Nitrite => Nitric oxide. Nitric oxide + H2O + Oxidized azurin <=> Nitrite + Reduced azurin + H+ (R00785, EC 1.7.2.1). Catalysed by nitrite reductase (NO-forming): C0Z10_00770, C0Z10_11455.
